Glycolysis / Gluconeogenesis in an organism or community that the file does not name
Subsystem of NT5022 (franciscozorrilla/melanie_screen_GEMs), a genome-scale metabolic model of an organism or community that the file does not name. It holds 25 reactions and 22 genes.
The model file names no subsystems; reactions are grouped by the subsystem or pathway that their identifiers have in BiGG, VMH, KEGG or MetaCyc, so a group may be only a fragment of its pathway.

- Ethanol + NADP+ <-> Acetaldehyde + H+ + NADPH in the cytosol. Alcohol dehydrogenase (ethanol, NADP) (EC 1.1.1.1, 1.1.1.184, 1.1.1.2), encoded by NZ_CP028341_1_98.
- D-Glycerate 2-phosphate <-> H2O + Phosphoenolpyruvate in the cytosol. Enolase (EC 4.2.1.11), encoded by NZ_CP028341_1_670.
- ADP + H+ + Phosphoenolpyruvate -> ATP + Pyruvate in the cytosol. Pyruvate kinase (EC 2.7.1.40), encoded by NZ_CP028341_1_771.
- L-Lactate + NAD+ <-> H+ + NADH + Pyruvate in the cytosol. L-lactate dehydrogenase (EC 1.1.1.27), encoded by NZ_CP028341_1_1345.
- CoA + NAD+ + Pyruvate -> Acetyl-CoA + CO2 + NADH in the cytosol. Pyruvate dehydrogenase (EC 2.3.1.12), encoded by NZ_CP028341_1_1123.
- Beta D glucose 6 phosphate <-> D-Fructose 6-phosphate in the cytosol. Glucose 6 phosphate isomerase (EC 5.3.1.9), no gene assigned.
- D-Fructose 6-phosphate <-> Dihydroxyacetone + Glyceraldehyde 3-phosphate in the cytosol. Fructose 6-phosphate aldolase (EC 4.1.2), no gene assigned.
- D-Fructose 1,6-bisphosphate <-> Dihydroxyacetone phosphate + Glyceraldehyde 3-phosphate in the cytosol. Fructose-bisphosphate aldolase (EC 4.1.2.13), encoded by NZ_CP028341_1_66.
- Dihydroxyacetone phosphate <-> Glyceraldehyde 3-phosphate in the cytosol. Triose-phosphate isomerase (EC 5.3.1.1), encoded by NZ_CP028341_1_1016 or NZ_CP028341_1_1017.
- Glyceraldehyde 3-phosphate + NAD+ + Phosphate <-> 3-Phospho-D-glyceroyl phosphate + H+ + NADH in the cytosol. Glyceraldehyde-3-phosphate dehydrogenase (EC 1.2.1.59), encoded by NZ_CP028341_1_1308.
- 3-Phospho-D-glycerate + ATP <-> 3-Phospho-D-glyceroyl phosphate + ADP in the cytosol. Phosphoglycerate kinase (EC 2.7.2.3), encoded by NZ_CP028341_1_1017.
- ATP + D-Fructose 6-phosphate -> ADP + D-Fructose 1,6-bisphosphate + H+ in the cytosol. Phosphofructokinase (EC 2.7.1.11), no gene assigned.
- D-Fructose 1,6-bisphosphate + H2O -> D-Fructose 6-phosphate + Phosphate in the cytosol. Fructose-bisphosphatase (EC 3.1.3.11), encoded by NZ_CP028341_1_562.
- D-Fructose 6-phosphate + Diphosphate -> D-Fructose 1,6-bisphosphate + H+ + Phosphate in the cytosol. Phosphofructokinase (ppi-dependent (EC 2.7.1.90), no gene assigned.
- D-Glucose 6-phosphate <-> D-Fructose 6-phosphate in the cytosol. Glucose-6-phosphate isomerase (EC 5.3.1.9), encoded by NZ_CP028341_1_241.
- NAD+ + Dihydrolipolprotein -> H+ + NADH + Lipoylprotein in the cytosol. Glycine-cleavage complex (EC 1.8.1.4), encoded by NZ_CP028341_1_1123.
- D-Glycerate 2-phosphate <-> 3-Phospho-D-glycerate in the cytosol. Phosphoglycerate mutase (EC 5.4.2.12), encoded by NZ_CP028341_1_392 or NZ_CP028341_1_792 or NZ_CP028341_1_864.
- D-Glucose 6-phosphate + H2O -> D-Glucose + Phosphate in the cytosol. Glucose-6-phosphate phosphatase (EC 3.1.3.9), encoded by NZ_CP028341_1_462.
- ATP + D-Glucose -> ADP + D-Glucose 6-phosphate + H+ in the cytosol. Hexokinase (D-glucose:ATP) (EC 2.7.1.2), encoded by NZ_CP028341_1_1324 or NZ_CP028341_1_436.
- Glycogen -> Branching glycogen in the cytosol. 1,4-alpha-glucan branching enzyme (glycogen -> bglycogen) (EC 2.4.1.18), encoded by NZ_CP028341_1_760.
- Branching glycogen + Phosphate -> D-Glucose 1-phosphate in the cytosol. Glycogen phosphorylase (EC 2.4.1.1), encoded by NZ_CP028341_1_30.
- ATP + D-Glucose 1-phosphate + H+ -> ADPglucose + Diphosphate in the cytosol. Glucose-1-phosphate adenylyltransferase (EC 2.7.7.27), encoded by NZ_CP028341_1_811.
- ADPglucose -> ADP + Glycogen + H+ in the cytosol. Glycogen synthase (ADPGlc) (EC 2.4.1.21), encoded by NZ_CP028341_1_1523.
- Glycogen + Phosphate -> D-Glucose 1-phosphate in the cytosol. Glycogen phosphorylase, encoded by NZ_CP028341_1_30 or NZ_CP028341_1_760.
- Branching glycogen -> Glycogen in the cytosol. Glycogen debranching enzyme (bglycogen -> glycogen) (EC 2.4.1.18), encoded by NZ_CP028341_1_776.

Genes: NZ_CP028341_1_98, NZ_CP028341_1_670, NZ_CP028341_1_66, NZ_CP028341_1_562, NZ_CP028341_1_462, NZ_CP028341_1_1308, NZ_CP028341_1_1123, NZ_CP028341_1_760, NZ_CP028341_1_30, NZ_CP028341_1_1523, NZ_CP028341_1_776, NZ_CP028341_1_811, NZ_CP028341_1_1324, NZ_CP028341_1_436, NZ_CP028341_1_1345, NZ_CP028341_1_241, NZ_CP028341_1_1017, NZ_CP028341_1_392, NZ_CP028341_1_792, NZ_CP028341_1_864, NZ_CP028341_1_771, NZ_CP028341_1_1016